Nitrogen Metabolism in Escherichia coli str. K-12 substr. MG1655
Subsystem of Orth2011_E.coli_MetabolicNetwork (findCP/findCPcli), a genome-scale metabolic model of Escherichia coli str. K-12 substr. MG1655. It holds 13 reactions and 5 genes.

1. 4-(2-Aminoethyl)-1,2-benzenediol:oxygen oxidoreductase(deaminating)(flavin-containing), EC 1.4.3.21, 1.4.3.4, 1.4.9.2
   Dopamine + H2O + O2 => 3,4-Dihydroxyphenylacetaldehyde + Hydrogen peroxide + Ammonium  (periplasm)
   Genes: tynA

2. allantoinase, EC 3.5.2.5
   Allantoin + H2O => Allantoate + H+  (cytoplasm)
   Genes: allB

3. Cyanate aminohydrolase, EC 4.2.1.104
   Cyanate + 3 H+ + Bicarbonate => 2 CO2 + Ammonium  (cytoplasm)
   Genes: cynS

4. NADH:flavorubredoxin oxidoreductase, EC 1.7.1.14
   H+ + NADH + 2 Nitric oxide => H2O + Nitrous oxide + NAD+  (cytoplasm)

5. Nitrate reductase (Ubiquinol-8)
   Ubiquinol-8 [cytoplasm] + Nitrate [periplasm] => Ubiquinone-8 [cytoplasm] + H2O [periplasm] + Nitrite [periplasm]

6. nitrite Reductase (Ubiquinole-8, periplasm)
   3 Ubiquinol-8 [cytoplasm] + 2 H+ [periplasm] + Nitrite [periplasm] => 3 Ubiquinone-8 [cytoplasm] + 2 H2O [periplasm] + Ammonium [periplasm]

7. nitrite Reductase (Menaquinole-8, periplasm)
   3 Menaquinol 8 [cytoplasm] + 2 H+ [periplasm] + Nitrite [periplasm] => 3 Menaquinone 8 [cytoplasm] + 2 H2O [periplasm] + Ammonium [periplasm]

8. Nitrate reductase (Menaquinol-8) (periplasm), EC 1.7.99.4
   Menaquinol 8 [cytoplasm] + Nitrate [periplasm] => Menaquinone 8 [cytoplasm] + H2O [periplasm] + Nitrite [periplasm]

9. nitric oxide dioxygenase, EC 1.14.12.17
   NADH + 2 Nitric oxide + 2 O2 => H+ + NAD+ + 2 Nitrate  (cytoplasm)
   Genes: hmp

10. nitric oxide dioxygenase, EC 1.14.12.17
   NADPH + 2 Nitric oxide + 2 O2 => H+ + NADP+ + 2 Nitrate  (cytoplasm)
   Genes: hmp

11. Phenethylamine oxidase, EC 1.4.3.21, 1.4.3.22, 1.4.3.4
   H2O + O2 + Phenethylamine => Hydrogen peroxide + Ammonium + Phenylacetaldehyde  (periplasm)
   Genes: tynA

12. Tyramine:oxygen oxidoreductase(deaminating)(flavin-containing) (periplasm), EC 1.4.3.21, 1.4.3.22, 1.4.3.4
   H2O + O2 + Tyramine => 4-Hydroxyphenylacetaldehyde + Hydrogen peroxide + Ammonium  (periplasm)
   Genes: tynA

13. Ureidoglycolate hydrolase, EC 3.5.1.116, 3.5.3.19
   2 H+ + H2O + (-)-Ureidoglycolate => CO2 + Glyoxylate + 2 Ammonium  (cytoplasm)
   Genes: allA